Steroid biosynthesis in Saccharomyces cerevisiae S288C
Subsystem of Model Exported from COBRA Toolbox (hongzhonglu/yeast_GEM_multi_omics_analysis), a genome-scale metabolic model of Saccharomyces cerevisiae S288C. It holds 29 reactions and 15 genes.

reaction | equation | compartment | EC | gene rule | PMID
r_0126: acyl-CoA:sterol acyltransferase (oleoyl-CoA:episterol), ER membrane | oleoyl-CoA + episterol <=> CoA + episteryl oleate | cytoplasm | - | ARE1 [YCR048W] | -
r_0127: acyl-CoA:sterol acyltransferase (oleoyl-CoA:ergosterol), ER membrane | oleoyl-CoA + ergosterol => CoA + ergosteryl oleate | cytoplasm | - | ARE1 [YCR048W] or ARE2 [YNR019W] | -
r_0128: acyl-CoA:sterol acyltransferase (oleoyl-CoA:fecosterol), ER membrane | oleoyl-CoA + fecosterol <=> CoA + fecosteryl oleate | cytoplasm | - | ARE1 [YCR048W] | -
r_0129: acyl-CoA:sterol acyltransferase (oleoyl-CoA:lanosterol), ER membrane | oleoyl-CoA + lanosterol => CoA + lanosteryl oleate | cytoplasm | - | ARE1 [YCR048W] | -
r_0130: acyl-CoA:sterol acyltransferase (oleoyl-CoA:zymosterol), ER membrane | oleoyl-CoA + zymosterol <=> CoA + zymosteryl oleate | cytoplasm | - | ARE1 [YCR048W] | -
r_0131: acyl-CoA:sterol acyltransferase (palmitoleoyl-CoA:episterol), ER membrane | palmitoleoyl-CoA(4-) + episterol <=> CoA + episteryl palmitoleate | cytoplasm | - | ARE1 [YCR048W] | -
r_0132: acyl-CoA:sterol acyltransferase (palmitoleoyl-CoA:ergosterol), ER membrane | palmitoleoyl-CoA(4-) + ergosterol <=> CoA + ergosteryl palmitoleate | cytoplasm | - | ARE1 [YCR048W] or ARE2 [YNR019W] | -
r_0133: acyl-CoA:sterol acyltransferase (palmitoleoyl-CoA:fecosterol), ER membrane | palmitoleoyl-CoA(4-) + fecosterol <=> CoA + fecosteryl palmitoleate | cytoplasm | - | ARE1 [YCR048W] | -
r_0134: acyl-CoA:sterol acyltransferase (palmitoleoyl-CoA:lanosterol), ER membrane | palmitoleoyl-CoA(4-) + lanosterol <=> CoA + lanosteryl palmitoleate | cytoplasm | - | ARE1 [YCR048W] | -
r_0135: acyl-CoA:sterol acyltransferase (palmitoleoyl-CoA:zymosterol), ER membrane | palmitoleoyl-CoA(4-) + zymosterol <=> CoA + zymosteryl palmitoleate | cytoplasm | - | ARE1 [YCR048W] | -
r_0244: C-s24 sterol reductase | ergosta-5,7,22,24(28)-tetraen-3beta-ol + H+ + NADPH => ergosterol + NADP(+) | cytoplasm | - | ERG4 [YGL012W] | -
r_0698: lanosterol synthase | (S)-2,3-epoxysqualene => lanosterol | cytoplasm | - | ERG7 [YHR072W] | -
r_0317: cytochrome P450 lanosterol 14-alpha-demethylase (NADP) | 2 H+ + lanosterol + 3 NADPH + 3 oxygen => 4,4-dimethyl-5alpha-cholesta-8,14,24-trien-3beta-ol + formate + 4 H2O + 3 NADP(+) | cytoplasm | - | ERG11 [YHR007C] and NCP1 [YHR042W] | -
r_0231: C-14 sterol reductase | 4,4-dimethyl-5alpha-cholesta-8,14,24-trien-3beta-ol + H+ + NADPH => 14-demethyllanosterol + NADP(+) | cytoplasm | - | ERG24 [YNL280C] | -
r_0241: C-4 sterol methyl oxidase (4,4-dimethylzymosterol) | 14-demethyllanosterol + 5 H+ + 3 oxygen + 6 Ferrocytochrome b5 => 4beta-methylzymosterol-4alpha-carboxylic acid + 4 H2O + 6 Ferricytochrome b5 | cytoplasm | - | ERG25 [YGR060W] | -
r_0235: C-3 sterol dehydrogenase (4-methylzymosterol) | 4beta-methylzymosterol-4alpha-carboxylic acid + NAD => 3-dehydro-4-methylzymosterol + CO2 + NADH | cytoplasm | - | ERG26 [YGL001C] | -
r_0236: C-3 sterol keto reductase (4-methylzymosterol) | 3-dehydro-4-methylzymosterol + H+ + NADPH => 4alpha-methylzymosterol + NADP(+) | cytoplasm | - | ERG27 [YLR100W] | -
r_0238: C-4 methyl sterol oxidase | 4alpha-methylzymosterol + H+ + NADPH + oxygen => H2O + NADP(+) + zymosterol intermediate 1a | cytoplasm | - | ERG25 [YGR060W] | -
r_0234: C-3 sterol dehydrogenase | NADP(+) + zymosterol intermediate 1c => CO2 + NADPH + zymosterol intermediate 2 | cytoplasm | - | ERG26 [YGL001C] | -
r_0237: C-3 sterol keto reductase (zymosterol) | H+ + NADPH + zymosterol intermediate 2 => NADP(+) + zymosterol | cytoplasm | - | ERG27 [YLR100W] | -
r_0986: S-adenosyl-methionine delta-24-sterol-c-methyltransferase | S-adenosyl-L-methionine + zymosterol => fecosterol + H+ + S-adenosyl-L-homocysteine | cytoplasm | - | ERG6 [YML008C] | -
r_0243: C-8 sterol isomerase | fecosterol => episterol | cytoplasm | - | ERG2 [YMR202W] | -
r_0242: C-5 sterol desaturase | episterol + H+ + NADPH + oxygen => ergosta-5,7,24(28)-trien-3beta-ol + 2 H2O + NADP(+) | cytoplasm | - | ERG3 [YLR056W] | -
r_1682: cholestenol delta-isomerase, lumped reaction | oxygen + S-adenosyl-L-methionine + zymosterol => ergosta-5,7,22,24(28)-tetraen-3beta-ol + H+ + 2 H2O + S-adenosyl-L-homocysteine | cytoplasm | - | - | -
r_0239: C-4 methyl sterol oxidase | H+ + NADPH + oxygen + zymosterol intermediate 1a => 2 H2O + NADP(+) + zymosterol intermediate 1b | cytoplasm | - | ERG25 [YGR060W] | -
r_0240: C-4 methyl sterol oxidase | NADPH + oxygen + zymosterol intermediate 1b => H2O + NADP(+) + zymosterol intermediate 1c | cytoplasm | - | ERG25 [YGR060W] | -
r_1010: squalene epoxidase (NAD) | H+ + NADH + oxygen + squalene => (S)-2,3-epoxysqualene + H2O + NAD | cytoplasm | - | ERG1 [YGR175C] | -
r_1011: squalene epoxidase (NADP) | H+ + NADPH + oxygen + squalene => (S)-2,3-epoxysqualene + H2O + NADP(+) | cytoplasm | - | ERG1 [YGR175C] | -
r_1012: squalene synthase | 2 farnesyl diphosphate + H+ + NADPH => 2 diphosphate + NADP(+) + squalene | cytoplasm | - | ERG9 [YHR190W] | -